One subsystem of iCTB278 (ssbio/c_trachomatis), a genome-scale metabolic model of an organism or community that the file does not name: 5 reactions and 5 genes.
The model file names no subsystems; reactions are grouped by the subsystem or pathway that their identifiers have in BiGG, VMH, KEGG or MetaCyc, so a group may be only a fragment of its pathway.

1. (S)-malate:NAD+ oxidoreductase, EC 1.1.1.299, 1.1.1.37
   NAD + L-Malate ⇌ NADH + Oxaloacetate + H+  (cytosol)
   Genes: CTL0630

2. Succinate:CoA ligase (ADP-forming), EC 6.2.1.5
   ATP + CoA + Succinate ⇌ ADP + Phosphate + Succinyl-CoA  (cytosol)
   Genes: CTL0193 and CTL0194

3. succinyl-CoA:enzyme N6-(dihydrolipoyl)lysine S-succinyltransferase, EC 2.3.1.61
   Succinyl-CoA + Dihydrolipoamide ⇌ CoA + S-Succinyldihydrolipoamide  (cytosol)
   Genes: CTL0311

4. 3-Carboxy-1-hydroxypropyl-ThPP:lipoamde, EC 1.2.4.2
   Lipoamide + 3-Carboxy-1-hydroxypropyl-ThPP ⇌ TPP + S-Succinyldihydrolipoamide  (cytosol)
   Genes: CTL0310

5. 2-Oxoglutarate:Thiamin diphosphate 2-oxidoreductase(decarboxylating, EC 1.2.4.2
   2-Oxoglutarate + TPP + H+ → CO2 + 3-Carboxy-1-hydroxypropyl-ThPP  (cytosol)
   Genes: CTL0310

Subsystem: Citrate cycle (TCA cycle)